One subsystem of succinateanerobicNO3 (SBRG/MetPath), a genome-scale metabolic model of Escherichia coli str. K-12 substr. MG1655: 195 reactions and 178 genes.

reaction | equation | compartment | EC | gene rule | PMID
3-hydroxycinnamate hydroxylase | 3-hydroxycinnamic acid + H+ + Nicotinamide adenine dinucleotide - reduced + O2 -> 2,3-dihydroxicinnamic acid + H2O + Nicotinamide adenine dinucleotide | cytosol | 1.14.13.127 | mhpA [b0347] | -
2,3-dihydroxycinnamate 1,2-dioxygenase | 2,3-dihydroxicinnamic acid + O2 -> H+ + 2-hydroxy-6-ketononatrienedioate | cytosol | 1.13.11.16 | mhpB [b0348] | -
2-hydroxy-6-ketononotrienedioate hydrolase | H2O + 2-hydroxy-6-ketononatrienedioate -> Fumarate + H+ + 2-Oxopent-4-enoate | cytosol | 3.7.1.14 | mhpC [b0349] | -
2-oxopent-4-enoate hydratase | H2O + 2-Oxopent-4-enoate -> 4-Hydroxy-2-oxopentanoate | cytosol | 4.2.1.80 | mhpD [b0350] | -
4-hydroxy-2-oxopentanoate aldolase | 4-Hydroxy-2-oxopentanoate -> Acetaldehyde + Pyruvate | cytosol | 4.1.2, 4.1.2.n4, 4.1.3.39 | mhpE [b0352] | -
Aldehyde dehydrogenase (acetaldehyde, NAD) | Acetaldehyde + H2O + Nicotinamide adenine dinucleotide -> Acetate + 2 H+ + Nicotinamide adenine dinucleotide - reduced | cytosol | 1.2.1.3, 1.2.1.5 | puuC [b1300] | -
Aldehyde dehydrogenase (acetaldehyde, NADP) | Acetaldehyde + H2O + Nicotinamide adenine dinucleotide phosphate -> Acetate + 2 H+ + Nicotinamide adenine dinucleotide phosphate - reduced | cytosol | 1.2.1.-, 1.2.1.4, 1.2.1.5 | aldB [b3588] | -
2-dehydro-3-deoxy-6-phosphogalactonate aldolase | 2-Dehydro-3-deoxy-D-galactonate 6-phosphate <-> Glyceraldehyde 3-phosphate + Pyruvate | cytosol | 4.1.2.21, 4.1.2.55 | dgoA [b4477] | -
Tagatose-bisphosphate aldolase | D-Tagatose 1,6-biphosphate <-> Dihydroxyacetone phosphate + Glyceraldehyde 3-phosphate | cytosol | 4.1.2.40 | (kbaZ [b3132] and kbaY [b3137]) or (gatZ [b2095] and gatY [b2096]) | -
L-fuculose 1-phosphate aldolase | L-Fuculose 1-phosphate <-> Dihydroxyacetone phosphate + L-Lactaldehyde | cytosol | 4.1.2.17 | ygbL [b2738] or fucA [b2800] | -
Glycerol-3-phosphate dehydrogenase (NADP) | Glycerol 3-phosphate + Nicotinamide adenine dinucleotide phosphate <-> Dihydroxyacetone phosphate + H+ + Nicotinamide adenine dinucleotide phosphate - reduced | cytosol | 1.1.1.94 | gpsA [b3608] | -
Rhamnulose-1-phosphate aldolase | L-Rhamnulose 1-phosphate <-> Dihydroxyacetone phosphate + L-Lactaldehyde | cytosol | 4.1.2.19 | rhaD [b3902] | -
Lactaldehyde dehydrogenase | H2O + L-Lactaldehyde + Nicotinamide adenine dinucleotide -> 2 H+ + L-Lactate + Nicotinamide adenine dinucleotide - reduced | cytosol | 1.2.1.22 | aldA [b1415] | -
Lacaldehyde reductase (S-propane-1,2-diol forming) | H+ + L-Lactaldehyde + Nicotinamide adenine dinucleotide - reduced <-> (S)-Propane-1,2-diol + Nicotinamide adenine dinucleotide | cytosol | 1.1.1.77 | fucO [b2799] | -
Methylisocitrate lyase | Methylisocitrate <-> Pyruvate + Succinate | cytosol | 4.1.3.30 | prpB [b0331] | -
Propanoyl-CoA: succinate CoA-transferase | Propanoyl-CoA + Succinate -> Propionate (n-C3:0) + Succinyl-CoA | cytosol | 2.8.3.1 | scpC [b2920] | -
Acetate-CoA ligase (ADP-forming) | ATP + Coenzyme A + Propionate (n-C3:0) -> ADP + Phosphate + Propanoyl-CoA | cytosol | 6.2.1.13 | acs [b4069] | -
2-methylcitrate synthase | H2O + Oxaloacetate + Propanoyl-CoA -> 2-Methylcitrate + Coenzyme A + H+ | cytosol | 2.3.3.5 | prpC [b0333] | -
2-methylcitrate dehydratase | 2-Methylcitrate -> Cis-2-Methylaconitate + H2O | cytosol | 4.2.1.79 | prpD [b0334] | -
2-methylisocitrate dehydratase | Cis-2-Methylaconitate + H2O <-> Methylisocitrate | cytosol | 4.2.1.99 | acnB [b0118] | -
Phosphate acetyltransferase | Phosphate + Propanoyl-CoA -> Coenzyme A + Propanoyl phosphate | cytosol | 2.3.1.222, 2.3.1.8 | pta [b2297] | -
Propionate kinase | ADP + Propanoyl phosphate <-> ATP + Propionate (n-C3:0) | cytosol | 2.7.2.15 | tdcD [b3115] | -
Methylmalonyl-CoA mutase | Succinyl-CoA -> (S)-Methylmalonyl-CoA | cytosol | - | scpA [b2917] | -
Methylmalonyl-CoA decarboxylase | H+ + (S)-Methylmalonyl-CoA -> CO2 + Propanoyl-CoA | cytosol | 4.1.1.41, 4.1.1.9 | scpB [b2919] | -
3-(3-hydroxy-phenyl)propionate hydroxylase | 3-(3-hydroxy-phenyl)propionate + H+ + Nicotinamide adenine dinucleotide - reduced + O2 -> 3-(2,3-Dihydroxyphenyl)propanoate + H2O + Nicotinamide adenine dinucleotide | cytosol | 1.14.13.127 | mhpA [b0347] | -
2,3-dihydroxypheylpropionate 1,2-dioxygenase | 3-(2,3-Dihydroxyphenyl)propanoate + O2 -> H+ + 2-Hydroxy-6-oxonona-2,4-diene-1,9-dioate | cytosol | 1.13.11.16 | mhpB [b0348] | -
2-hydroxy-6-ketonona-2,4-dienedioic acid hydrolase | H2O + 2-Hydroxy-6-oxonona-2,4-diene-1,9-dioate -> H+ + 2-Oxopent-4-enoate + Succinate | cytosol | 3.7.1.14 | mhpC [b0349] | -
Arabinose-5-phosphate isomerase | D-Ribulose 5-phosphate <-> D-Arabinose 5-phosphate | cytosol | 5.3.1.13 | kdsD [b3197] or gutQ [b2708] | -
Alpha-amylase | 1,4-alpha-D-glucan -> Maltohexaose | cytosol | - | amyA [b1927] | -
Amylomaltase (maltohexaose) | Maltose + Maltohexaose -> D-Glucose + Maltoheptaose | cytosol | 2.4.1.25 | malQ [b3416] | -
D-glucose O-acetyltransferase | Acetyl-CoA + D-Glucose <-> 6-Acetyl-D-glucose + Coenzyme A | cytosol | 2.3.1.79 | maa [b0459] | -
Xylose isomerase | D-Glucose <-> D-Fructose | cytosol | 5.3.1.5 | xylA [b3565] | -
Hexokinase (D-fructose:ATP) | ATP + D-Fructose -> ADP + D-Fructose 6-phosphate + H+ | cytosol | 2.7.1.1, 2.7.1.4 | mak [b0394] | -
Allulose 6-phosphate epimerase | Allulose 6-phosphate <-> D-Fructose 6-phosphate | cytosol | 5.1.3, 5.1.3.- | alsE [b4085] | -
D-fructose 6-phosphate phosphatase | D-Fructose 6-phosphate + H2O -> D-Fructose + Phosphate | cytosol | - | ybiV [b0822] | -
Mannitol-1-phosphate 5-dehydrogenase | D-Mannitol 1-phosphate + Nicotinamide adenine dinucleotide <-> D-Fructose 6-phosphate + H+ + Nicotinamide adenine dinucleotide - reduced | cytosol | 1.1.1.17 | mtlD [b3600] | -
Mannose-6-phosphate isomerase | D-Mannose 6-phosphate <-> D-Fructose 6-phosphate | cytosol | 5.3.1.8 | manA [b1613] | -
Sorbitol-6-phosphate dehydrogenase | Nicotinamide adenine dinucleotide + D-Sorbitol 6-phosphate <-> D-Fructose 6-phosphate + H+ + Nicotinamide adenine dinucleotide - reduced | cytosol | 1.1.1.140 | srlD [b2705] | -
Maltodextrin glucosidase (maltoheptaose) | H2O + Maltoheptaose -> D-Glucose + Maltohexaose | cytosol | 3.2.1.20 | malZ [b0403] | -
Maltodextrin glucosidase (maltohexaose) | H2O + Maltohexaose -> D-Glucose + Maltopentaose | cytosol | 3.2.1.20 | malZ [b0403] | -
Amylomaltase (maltopentaose) | Maltose + Maltopentaose -> D-Glucose + Maltohexaose | cytosol | 2.4.1.25 | malQ [b3416] | -
Maltodextrin phosphorylase (maltohexaose) | Maltohexaose + Phosphate <-> D-Glucose 1-phosphate + Maltopentaose | cytosol | 2.4.1.1 | malP [b3417] | -
Maltodextrin phosphorylase (maltopentaose) | Maltopentaose + Phosphate <-> D-Glucose 1-phosphate + Maltotetraose | cytosol | 2.4.1.1 | malP [b3417] | -
Maltodextrin phosphorylase (maltoheptaose) | Maltoheptaose + Phosphate <-> D-Glucose 1-phosphate + Maltohexaose | cytosol | 2.4.1.1 | malP [b3417] | -
Phosphoglucomutase | D-Glucose 1-phosphate <-> D-Glucose 6-phosphate | cytosol | 5.4.2.2, 5.4.2.5, 5.4.2.8 | yqaB [b2690] or pgm [b0688] | -
Fructoselysine phosphate deglycase | Fructoselysine Phosphate + H2O <-> D-Glucose 6-phosphate + L-Lysine | cytosol | - | frlB [b3371] | -
Alpha,alpha-trehalose-phosphate synthase (UDP-forming) | D-Glucose 6-phosphate + UDPglucose -> H+ + Alpha,alpha'-Trehalose 6-phosphate + UDP | cytosol | 2.4.1.15 | otsA [b1896] | -
Trehalose-6-phosphate hydrolase | H2O + Alpha,alpha'-Trehalose 6-phosphate -> D-Glucose 6-phosphate + D-Glucose | cytosol | 3.2.1.122, 3.2.1.93 | treC [b4239] | -
Trehalose-phosphatase | H2O + Alpha,alpha'-Trehalose 6-phosphate -> Phosphate + Trehalose | cytosol | 3.1.3.12 | otsB [b1897] | -
Alpha,alpha-trehalase | H2O + Trehalose -> 2 D-Glucose | cytosol | 3.2.1.28 | treF [b3519] | -
UDPglucose--hexose-1-phosphate uridylyltransferase | Alpha-D-Galactose 1-phosphate + UDPglucose <-> D-Glucose 1-phosphate + UDPgalactose | cytosol | 2.7.7.12 | galT [b0758] | -
UDPglucose 4-epimerase | UDPglucose <-> UDPgalactose | cytosol | 5.1.3.2 | galE [b0759] | -
Amylomaltase (maltotetraose) | Maltose + Maltotetraose -> D-Glucose + Maltopentaose | cytosol | 2.4.1.25 | malQ [b3416] | -
Maltodextrin glucosidase (maltopentaose) | H2O + Maltopentaose -> D-Glucose + Maltotetraose | cytosol | 3.2.1.20, 3.2.1.74 | malZ [b0403] | -
Maltodextrin glucosidase (maltotetraose) | H2O + Maltotetraose -> D-Glucose + Maltotriose | cytosol | - | malZ [b0403] | -
Amylomaltase (maltotriose) | Maltose + Maltotriose -> D-Glucose + Maltotetraose | cytosol | 2.4.1.25 | malQ [b3416] | -
Maltodextrin glucosidase (maltotriose) | H2O + Maltotriose -> D-Glucose + Maltose | cytosol | 3.2.1.20 | malZ [b0403] | -
Maltose O-acetyltransferase | Acetyl-CoA + Maltose <-> Acetyl-maltose + Coenzyme A | cytosol | 2.3.1.79 | maa [b0459] | -
Alpha-amylase (periplasm) | 1,4-alpha-D-glucan -> Maltohexaose | periplasm | - | malS [b3571] | -
Arbutin 6-phosphate glucohydrolase | Arbutin 6-phosphate + H2O -> D-Glucose 6-phosphate + Hydroquinone | cytosol | 3.2.1.86 | bglA [b2901] | -
N-acetylmuramate 6-phosphate hydrolase | N-acetylmuramate 6-phosphate + H2O -> N-Acetyl-D-glucosamine 6-phosphate + D-Lactate | cytosol | 4.2.1.126 | murQ [b2428] | -
N-acetylglucosamine-6-phosphate deacetylase | N-Acetyl-D-glucosamine 6-phosphate + H2O -> Acetate + D-Glucosamine 6-phosphate | cytosol | 3.5.1.25 | nagA [b0677] | -
Glucosamine-6-phosphate deaminase | D-Glucosamine 6-phosphate + H2O -> D-Fructose 6-phosphate + Ammonium | cytosol | 3.5.99.6 | nagB [b0678] | -
N-acetylmannosamine 6-phosphate epimerase | N-Acetyl-D-mannosamine 6-phosphate <-> N-Acetyl-D-glucosamine 6-phosphate | cytosol | 5.1.3.9 | nanE [b3223] | -
N-Acetylneuraminate lyase | N-Acetylneuraminate -> N-Acetyl-D-mannosamine + Pyruvate | cytosol | 4.1.3.3 | nanA [b3225] | -
N-acetyl-D-mannosamine kinase | N-Acetyl-D-mannosamine + ATP -> N-Acetyl-D-mannosamine 6-phosphate + ADP + H+ | cytosol | 2.7.1.60 | nanK [b3222] | -
Adenosine hydrolase | Adenosine + H2O -> Adenine + D-Ribose | cytosol | 3.2.2.1, 3.2.2.7, 3.2.2.8 | rihC [b0030] | -
Ribokinase | ATP + D-Ribose -> ADP + H+ + Alpha-D-Ribose 5-phosphate | cytosol | 2.7.1.15 | rbsK [b3752] | -
Phosphopentomutase | Alpha-D-Ribose 1-phosphate <-> Alpha-D-Ribose 5-phosphate | cytosol | 5.4.2, 5.4.2.2, 5.4.2.7 | yhfW [b3380] or deoB [b4383] | -
Ribose 5-phosphate phosphatase | H2O + Alpha-D-Ribose 5-phosphate -> Phosphate + D-Ribose | cytosol | - | ybiV [b0822] | -
Alcohol dehydrogenase (glycerol) | D-Glyceraldehyde + H+ + Nicotinamide adenine dinucleotide - reduced <-> Glycerol + Nicotinamide adenine dinucleotide | cytosol | 1.1.1.21, 1.1.1.72 | frmA [b0356] | -
Glycerol dehydrogenase | Glycerol + Nicotinamide adenine dinucleotide -> Dihydroxyacetone + H+ + Nicotinamide adenine dinucleotide - reduced | cytosol | 1.1.1.6 | gldA [b3945] | -
Dihydroxyacetone phosphotransferase | Dihydroxyacetone + Phosphoenolpyruvate -> Dihydroxyacetone phosphate + Pyruvate | cytosol | 2.7.1.121 | dhaK [b1200] and dhaL [b1199] and dhaM [b1198] and ptsH [b2415] and ptsI [b2416] | -
Glycerol kinase | ATP + Glycerol -> ADP + Glycerol 3-phosphate + H+ | cytosol | 2.7.1.30 | glpK [b3926] | -
Glycerol-3-phosphatase | Glycerol 3-phosphate + H2O -> Glycerol + Phosphate | cytosol | 3.1.3.2, 3.1.3.21 | ybiV [b0822] | -
Aldehyde dehydrogenase (phenylacetaldehyde, NAD) | H2O + Nicotinamide adenine dinucleotide + Phenylacetaldehyde <-> 2 H+ + Nicotinamide adenine dinucleotide - reduced + Phenylacetic acid | cytosol | 1.2.1.39, 1.2.1.5 | feaB [b1385] | -
Phenylacetate-CoA ligase | ATP + Coenzyme A + Phenylacetic acid -> AMP + Phenylacetyl-CoA + Diphosphate | cytosol | 6.2.1.30 | paaK [b1398] | -
Ring 1,2-phenylacetyl-CoA epoxidase (NADPH) | H+ + Nicotinamide adenine dinucleotide phosphate - reduced + O2 + Phenylacetyl-CoA -> H2O + Nicotinamide adenine dinucleotide phosphate + Ring 1,2-epoxyphenylacetyl-CoA | cytosol | - | paaA [b1388] and paaB [b1389] and paaC [b1390] and paaD [b1391] and paaE [b1392] | -
Ring 1,2-epoxyphenylacetyl-CoA isomerase (oxepin-CoA forming) | Ring 1,2-epoxyphenylacetyl-CoA <-> 2-oxepin-2(3H)-ylideneacetyl-CoA | cytosol | - | paaG [b1394] | -
Oxepin-CoA hydrolase/ 3-oxo-5,6-dehydrosuberyl-CoA semialdehyde dehydrogenase (NADP+) | 2-oxepin-2(3H)-ylideneacetyl-CoA + 2 H2O + Nicotinamide adenine dinucleotide phosphate -> 3-oxo-5,6-dehydrosuberyl-CoA + 2 H+ + Nicotinamide adenine dinucleotide phosphate - reduced | cytosol | - | paaZ [b1387] | -
3-oxo-5,6-dehydrosuberyl-CoA thiolase | 3-oxo-5,6-dehydrosuberyl-CoA + Coenzyme A -> 2,3-dehydroadipyl-CoA + Acetyl-CoA | cytosol | 2.3.1.223 | paaG [b1394] and paaJ [b1397] | -
2,3-dehydroadipyl-CoA hydratase | 2,3-dehydroadipyl-CoA + H2O <-> (3S)-3-Hydroxyadipyl-CoA | cytosol | 4.2.1.17 | paaF [b1393] | -
3-hydroxyadipyl-CoA dehydrogenase (NAD+) | (3S)-3-Hydroxyadipyl-CoA + Nicotinamide adenine dinucleotide <-> H+ + Nicotinamide adenine dinucleotide - reduced + 3-Oxoadipyl-CoA | cytosol | 1.1.1.157, 1.1.1.35 | paaH [b1395] | -
3-oxoadipyl-CoA thiolase | Coenzyme A + 3-Oxoadipyl-CoA -> Acetyl-CoA + Succinyl-CoA | cytosol | 2.3.1.16, 2.3.1.174 | paaJ [b1397] | -
Acetyl-CoA:acetoacetyl-CoA transferase | Acetoacetate + Acetyl-CoA -> Acetoacetyl-CoA + Acetate | cytosol | 2.8.3.8, 2.8.3.9 | atoD [b2221] and atoA [b2222] | -
Acetyl-CoA:butyrate-CoA transferase | Acetyl-CoA + Butyrate (n-C4:0) -> Acetate + Butanoyl-CoA | cytosol | 2.8.3.8 | atoD [b2221] and atoA [b2222] | -
Acetyl-CoA:hexanoate-CoA transferase | Acetyl-CoA + Hexanoate (n-C6:0) -> Acetate + Hexanoyl-CoA (n-C6:0CoA) | cytosol | 2.8.3.8 | atoD [b2221] and atoA [b2222] | -
Aldehyde dehydrogenase (propanal, NADP) | H2O + Nicotinamide adenine dinucleotide phosphate + Propanal -> 2 H+ + Nicotinamide adenine dinucleotide phosphate - reduced + Propionate (n-C3:0) | cytosol | - | aldB [b3588] | -
Aldehyde dehydrogenase (butanal, NAD) | Butanal + H2O + Nicotinamide adenine dinucleotide -> Butyrate (n-C4:0) + 2 H+ + Nicotinamide adenine dinucleotide - reduced | cytosol | - | - | -
Allose kinase | D-Allose + ATP -> ADP + D-Allose 6-phosphate + H+ | cytosol | 2.7.1.55 | alsK [b4084] | -
Allose 6-phosphate isomerase | D-Allose 6-phosphate <-> Allulose 6-phosphate | cytosol | 5.3.1.6 | rpiB [b4090] | -
Allantoate amidohydrolase | Allantoate + 2 H+ + 2 H2O -> CO2 + 2 Ammonium + (-)-Ureidoglycolate | cytosol | 3.5.3.9 | allC [b0516] | -
Ureidoglycolate dehydrogenase | Nicotinamide adenine dinucleotide + (-)-Ureidoglycolate -> H+ + Nicotinamide adenine dinucleotide - reduced + Oxalureate | cytosol | 1.1.1.154, 1.1.1.350 | allD [b0517] | -
Altronate hydrolase | D-Altronate -> 2-Dehydro-3-deoxy-D-gluconate + H2O | cytosol | 4.2.1.7 | uxaA [b3091] | -
2-dehydro-3-deoxygluconokinase | 2-Dehydro-3-deoxy-D-gluconate + ATP -> 2-Dehydro-3-deoxy-D-gluconate 6-phosphate + ADP + H+ | cytosol | 2.7.1.178, 2.7.1.45 | kdgK [b3526] | -
L-arabinose isomerase | L-Arabinose <-> L-Ribulose | cytosol | 5.3.1.4, 5.3.1.5 | araA [b0062] | -
L-ribulokinase (L-ribulose) | ATP + L-Ribulose -> ADP + H+ + L-Ribulose 5-phosphate | cytosol | 2.7.1.16 | araB [b0063] | -
L-ribulose-phosphate 4-epimerase | L-Ribulose 5-phosphate <-> D-Xylulose 5-phosphate | cytosol | 5.1.3.4 | ulaF [b4198] or sgbE [b3583] or araD [b0061] | -
L-ascorbate 6-phosphate lactonase | L-ascorbate-6-phosphate + H2O -> 3-keto-L-gulonate-6-phosphate + H+ | cytosol | 3.1.1, 3.1.1.- | ulaG [b4192] | -
3-keto-L-gulonate 6-phosphate decarboxylase | 3-keto-L-gulonate-6-phosphate + H+ -> CO2 + L-Xylulose 5-phosphate | cytosol | 4.1.1.85 | ulaD [b4196] or sgbH [b3581] | -
L-xylulose 5-phosphate 3-epimerase | L-Xylulose 5-phosphate -> L-Ribulose 5-phosphate | cytosol | 5.-.-.-, 5.1.3.22 | ulaE [b4197] | -
Cinnamate dioxygenase | Trans-Cinnamate + H+ + Nicotinamide adenine dinucleotide - reduced + O2 -> Cis-3-(3-carboxyethenyl)-3,5-cyclohexadiene-1,2-diol + Nicotinamide adenine dinucleotide | cytosol | 1.14.12.19 | hcaE [b2538] and hcaF [b2539] and hcaC [b2540] and hcaD [b2542] | -
2,3-dihydroxycinnamate dehydrogenase | Cis-3-(3-carboxyethenyl)-3,5-cyclohexadiene-1,2-diol + Nicotinamide adenine dinucleotide -> 2,3-dihydroxicinnamic acid + H+ + Nicotinamide adenine dinucleotide - reduced | cytosol | 1.3.1.87 | hcaB [b2541] | -
Cytidine hydrolase | Cytidine + H2O -> Cytosine + D-Ribose | cytosol | 3.2.2.3, 3.2.2.8 | rihB [b2162] or rihA [b0651] or rihC [b0030] | -
2,3-diaminopropionate amonnia lyase | 2,3-diaminopropionate + H2O -> 2 Ammonium + Pyruvate | cytosol | 4.3.1.15 | ygeX [b2871] | -
Diacetylchitobiose-6-phosphate hydrolase | Diacetylchitobiose-6-phosphate + H2O -> N-Acetyl-D-glucosamine + N-Acetyl-D-glucosamine 6-phosphate | cytosol | - | chbF [b1734] | -
Dihydropteridine reductase | 6,7-Dihydropteridine + 3 H+ + Nicotinamide adenine dinucleotide phosphate - reduced -> Nicotinamide adenine dinucleotide phosphate + 5,6,7,8-tetrahydropteridine | cytosol | 1.5.1.34 | nfsB [b0578] | - Closed in the default model.
Dihydropteridine reductase (NADH) | 6,7-Dihydropteridine + 3 H+ + Nicotinamide adenine dinucleotide - reduced -> Nicotinamide adenine dinucleotide + 5,6,7,8-tetrahydropteridine | cytosol | 1.5.1.34 | nfsB [b0578] | - Closed in the default model.
2,5-diketo-D-gluconate reductase | 2,5-diketo-D-gluconate + H+ + Nicotinamide adenine dinucleotide phosphate - reduced -> 2-Dehydro-L-gulonate + Nicotinamide adenine dinucleotide phosphate | cytosol | - | dkgB [b0207] or dkgA [b3012] | -
2-Dehydro-L-gulonate reductase to gluconate (NADH) | 2-Dehydro-L-gulonate + H+ + Nicotinamide adenine dinucleotide - reduced -> D-Gluconate + Nicotinamide adenine dinucleotide | cytosol | - | ghrB [b3553] | -
5-dehydro-D-gluconate reductase | 5-Dehydro-D-gluconate + H+ + Nicotinamide adenine dinucleotide phosphate - reduced <-> D-Gluconate + Nicotinamide adenine dinucleotide phosphate | cytosol | 1.1.1, 1.1.1.69 | idnO [b4266] | -
Gluconokinase | ATP + D-Gluconate -> 6-Phospho-D-gluconate + ADP + H+ | cytosol | 2.7.1.12 | idnK [b4268] or gntK [b3437] | -
2-Dehydro-L-gulonate reductase to gluconate (NADPH) | 2-Dehydro-L-gulonate + H+ + Nicotinamide adenine dinucleotide phosphate - reduced -> D-Gluconate + Nicotinamide adenine dinucleotide phosphate | cytosol | - | ghrB [b3553] | -
2-dehydro-L-gulonate reductase (NADH) | 2-Dehydro-L-gulonate + H+ + Nicotinamide adenine dinucleotide - reduced -> L-Idonate + Nicotinamide adenine dinucleotide | cytosol | - | ghrB [b3553] | -
L-idonate 5-dehydrogenase | 5-Dehydro-D-gluconate + H+ + Nicotinamide adenine dinucleotide - reduced <-> L-Idonate + Nicotinamide adenine dinucleotide | cytosol | 1.1.1.264, 1.1.1.366 | idnD [b4267] | -
2-dehydro-L-gulonate reductase (NADPH) | 2-Dehydro-L-gulonate + H+ + Nicotinamide adenine dinucleotide phosphate - reduced -> L-Idonate + Nicotinamide adenine dinucleotide phosphate | cytosol | - | ghrB [b3553] | -
2,5-diketo-D-gluconate reductase (NADH) | 2,5-diketo-D-gluconate + H+ + Nicotinamide adenine dinucleotide - reduced -> 5-Dehydro-D-gluconate + Nicotinamide adenine dinucleotide | cytosol | - | ghrB [b3553] | -
L-indonate 5-dehydrogenase (NADP) | 5-Dehydro-D-gluconate + H+ + Nicotinamide adenine dinucleotide phosphate - reduced -> L-Idonate + Nicotinamide adenine dinucleotide phosphate | cytosol | 1.1.1.264 | idnD [b4267] | -
2,5-diketo-D-gluconate reductase (NADPH) | 2,5-diketo-D-gluconate + H+ + Nicotinamide adenine dinucleotide phosphate - reduced -> 5-Dehydro-D-gluconate + Nicotinamide adenine dinucleotide phosphate | cytosol | 1.1.1, 1.1.1.215 | ghrB [b3553] | -
2,3 dioxo-L-gulonate reductase | 2,3-Dioxo-L-gulonate + H+ + Nicotinamide adenine dinucleotide - reduced -> 3-Dehydro-L-gulonate + Nicotinamide adenine dinucleotide | cytosol | 1.1.1.130 | yiaK [b3575] | -
3-keto-L-gulonate kinase | 3-Dehydro-L-gulonate + ATP -> 3-keto-L-gulonate-6-phosphate + ADP + H+ | cytosol | 2.7.1.53 | lyxK [b3580] | -
D(-)-tartrate dehydratase | D-tartrate -> H2O + Oxaloacetate | cytosol | 4.2.1.81 | fumB [b4122] | -
L-fucose isomerase | L-Fucose <-> L-fuculose | cytosol | 5.3.1.3 | fucI [b2802] | -
L-fuculokinase | ATP + L-fuculose -> ADP + L-Fuculose 1-phosphate + H+ | cytosol | 2.7.1.51 | fucK [b2803] | -
Beta-fructofuranosidase | H2O + Sucrose 6-phosphate -> D-Fructose + D-Glucose 6-phosphate | cytosol | 3.2.1.26 | - | -
Fructose-1-phosphate kinase | ATP + D-Fructose 1-phosphate -> ADP + D-Fructose 1,6-bisphosphate + H+ | cytosol | 2.7.1.56 | fruK [b2168] | -
Fructoselysine 3-epimerase | Psicoselysine <-> Fructoselysine | cytosol | - | frlC [b4474] | -
Fructoselysine Kinase | ATP + Fructoselysine -> ADP + Fructoselysine Phosphate + H+ | cytosol | - | frlD [b3374] | -
Glycerol-2-phosphate phosphatase | Glycerol 2-phosphate + H2O -> Glycerol + Phosphate | cytosol | 3.1.3.19 | suhB [b2533] | -
Glycerol 2-phosphate phosphatase (periplasmic) | Glycerol 2-phosphate + H2O -> Glycerol + Phosphate | periplasm | 3.1.3.19 | aphA [b4055] | -
Galactarate dehydratase | D-Galactarate -> 5-Dehydro-4-deoxy-D-glucarate + H2O | cytosol | 4.2.1.42 | garD [b3128] | -
5-dehydro-4-deoxyglucarate aldolase | 5-Dehydro-4-deoxy-D-glucarate -> 2-Hydroxy-3-oxopropanoate + Pyruvate | cytosol | 4.1.2.20 | garL [b3126] | -
Hydroxypyruvate isomerase | Hydroxypyruvate <-> 2-Hydroxy-3-oxopropanoate | cytosol | 5.3.1.22 | hyi [b0508] | -
Tartronate semialdehyde reductase | 2-Hydroxy-3-oxopropanoate + H+ + Nicotinamide adenine dinucleotide - reduced <-> (R)-Glycerate + Nicotinamide adenine dinucleotide | cytosol | 1.1.1, 1.1.1.60 | glxR [b0509] or garR [b3125] | -
L-galactonate oxidoreductase | L-Galactonate + Nicotinamide adenine dinucleotide -> H+ + Nicotinamide adenine dinucleotide - reduced + D-Tagaturonate | cytosol | 1.1.1. | lgoD [b4358] | -
Glucuronate isomerase (D-galacturonate) | D-Galacturonate <-> D-Tagaturonate | cytosol | 5.3.1.12 | uxaC [b3092] | -
Tagaturonate reductase | D-Altronate + Nicotinamide adenine dinucleotide <-> H+ + Nicotinamide adenine dinucleotide - reduced + D-Tagaturonate | cytosol | 1.1.1.58 | uxaB [b1521] | -
Galactonate dehydratase | D-Galactonate -> 2-Dehydro-3-deoxy-D-galactonate + H2O | cytosol | 4.2.1.140, 4.2.1.6 | dgoD [b4478] | -
2-dehydro-3-deoxygalactonokinase | 2-Dehydro-3-deoxy-D-galactonate + ATP -> 2-Dehydro-3-deoxy-D-galactonate 6-phosphate + ADP + H+ | cytosol | 2.7.1.178, 2.7.1.58 | dgoK [b3693] | -
Aldose-1-epimerase | Beta D-Galactose -> D-Galactose | periplasm | 5.1.3.3 | galM [b0756] | -
A-galactosidase (melibiose) | H2O + Melibiose -> D-Galactose + D-Glucose | cytosol | 3.2.1.22 | melA [b4119] | -
Galactokinase | ATP + D-Galactose <-> ADP + Alpha-D-Galactose 1-phosphate + H+ | cytosol | 2.7.1.6 | wcaK [b2045] or galK [b0757] | -
Glucarate dehydratase | D-Glucarate -> 5-Dehydro-4-deoxy-D-glucarate + H2O | cytosol | 4.2.1.40 | gudX [b2788] or gudD [b2787] | -
Galactitol-1-phosphate dehydrogenase | Galactitol 1-phosphate + Nicotinamide adenine dinucleotide <-> H+ + Nicotinamide adenine dinucleotide - reduced + D-Tagatose 6-phosphate | cytosol | 1.1.1.251, 1.1.1. | gatD [b2091] | -
Phosphofructokinase | ATP + D-Tagatose 6-phosphate -> ADP + H+ + D-Tagatose 1,6-biphosphate | cytosol | 2.7.1.11, 2.7.1.144, 2.7.1.56 | pfkA [b3916] | -
Glucuronate isomerase (D-glucuronate) | D-Glucuronate <-> D-Fructuronate | cytosol | 5.3.1.12 | uxaC [b3092] | -
Mannonate oxidoreductase | D-Mannonate + Nicotinamide adenine dinucleotide <-> D-Fructuronate + H+ + Nicotinamide adenine dinucleotide - reduced | cytosol | 1.1.1.57 | uxuB [b4323] | -
Hydroxypyruvate reductase (NADH) | H+ + Hydroxypyruvate + Nicotinamide adenine dinucleotide - reduced -> (R)-Glycerate + Nicotinamide adenine dinucleotide | cytosol | 1.1.1.26, 1.1.1.29, 1.1.1.81 | ghrA [b1033] or ghrB [b3553] | -
Hydroxypyruvate reductase (NADPH) | H+ + Hydroxypyruvate + Nicotinamide adenine dinucleotide phosphate - reduced -> (R)-Glycerate + Nicotinamide adenine dinucleotide phosphate | cytosol | 1.1.1, 1.1.1.79, 1.1.1.81 | ghrA [b1033] or ghrB [b3553] | -
B-galactosidase | H2O + Lactose -> D-Galactose + D-Glucose | cytosol | 3.2.1.108, 3.2.1.23 | lacZ [b0344] | -
B-galactosidase | H2O + Lactose -> D-Galactose + D-Glucose | periplasm | 3.2.1.108, 3.2.1.23 | bglX [b2132] | -
Lyxose isomerase | L-Lyxose -> L-Xylulose | cytosol | 5.3.1.- | rhaA [b3903] | -
L-xylulokinase | ATP + L-Xylulose -> ADP + H+ + L-Xylulose 5-phosphate | cytosol | 2.7.1.53 | araB [b0063] or lyxK [b3580] | -
Malate decarboxylating oxidoreductase (decarboxylating) | D-Malate + Nicotinamide adenine dinucleotide -> CO2 + Nicotinamide adenine dinucleotide - reduced + Pyruvate | cytosol | 1.1.1.83 | dmlA [b1800] | -
2-O-alpha-mannosyl-6-phosphate-D-glycerate hydrolase | H2O + 2(alpha-D-Mannosyl-6-phosphate)-D-glycerate -> (R)-Glycerate + D-Mannose 6-phosphate | cytosol | 3.2.1.170 | mngB [b0732] | -
Mannose 6-phosphate phosphatase | H2O + D-Mannose 6-phosphate -> D-Mannose + Phosphate | cytosol | - | ybiV [b0822] | -
Hexokinase (D-mannose:ATP) | ATP + D-Mannose -> ADP + H+ + D-Mannose 6-phosphate | cytosol | 2.7.1.1, 2.7.1.7 | - | -
Phosphomannomutase | D-Mannose 1-phosphate <-> D-Mannose 6-phosphate | cytosol | 5.4.2.8 | cpsG [b2048] | -
D-mannonate hydrolyase | D-Mannonate -> 2-Dehydro-3-deoxy-D-gluconate + H2O | cytosol | 4.2.1.8 | uxuA [b4322] | -
2-Oxobutanoate formate lyase | 2-Oxobutanoate + Coenzyme A -> Formate + Propanoyl-CoA | cytosol | 2.3.1, 2.3.1.54 | ((pflA [b0902] and pflB [b0903]) and grcA [b2579]) or (pflA [b0902] and pflB [b0903]) or (pflA [b0902] and tdcE [b3114]) | -
Formyl-CoA Transferase | Formyl-CoA + Oxalate <-> Formate + Oxalyl-CoA | cytosol | 2.8.3.16 | frc [b2374] | -
Oxalyl-CoA decarboxylase | H+ + Oxalyl-CoA -> CO2 + Formyl-CoA | cytosol | 4.1.1.8 | oxc [b2373] | -
Phosphoglycolate phosphatase | 2-Phosphoglycolate + H2O -> Glycolate + Phosphate | cytosol | 3.1.3.18 | gph [b3385] | -
Glycolate oxidase | Glycolate + Ubiquinone-8 -> Glyoxylate + Ubiquinol-8 | cytosol | - | glcD [b2979] and glcF [b4467] and glcE [b4468] | -
Glycolate oxidase | Glycolate + Menaquinone 8 -> Glyoxylate + Menaquinol 8 | cytosol | - | glcD [b2979] and glcF [b4467] and glcE [b4468] | -
Glycolate oxidase | 2-Demethylmenaquinone 8 + Glycolate -> 2-Demethylmenaquinol 8 + Glyoxylate | cytosol | - | glcD [b2979] and glcF [b4467] and glcE [b4468] | -
Phytase (periplasm) | 6 H2O + Myo-Inositol hexakisphosphate -> Myo-Inositol + 6 Phosphate | periplasm | - | appA [b0980] | -
Phosphopentomutase 2 (deoxyribose) | 2-Deoxy-D-ribose 1-phosphate <-> 2-Deoxy-D-ribose 5-phosphate | cytosol | 5.4.2.7 | deoB [b4383] | -
Deoxyribose-phosphate aldolase | 2-Deoxy-D-ribose 5-phosphate -> Acetaldehyde + Glyceraldehyde 3-phosphate | cytosol | 4.1.2.4 | deoC [b4381] | -
Phenylpropanoate Dioxygenase | H+ + Nicotinamide adenine dinucleotide - reduced + O2 + Phenylpropanoate -> Cis-3-(3-carboxyethyl)-3,5-cyclohexadiene-1,2-diol + Nicotinamide adenine dinucleotide | cytosol | 1.14.12.19 | hcaE [b2538] and hcaF [b2539] and hcaC [b2540] and hcaD [b2542] | -
2,3-dihydroxyphenylpropionate dehydrogenase | Cis-3-(3-carboxyethyl)-3,5-cyclohexadiene-1,2-diol + Nicotinamide adenine dinucleotide -> 3-(2,3-Dihydroxyphenyl)propanoate + H+ + Nicotinamide adenine dinucleotide - reduced | cytosol | 1.3.1.87 | hcaB [b2541] | -
Ribose 1-phosphokinase | ATP + Alpha-D-Ribose 1-phosphate -> ADP + H+ + D-Ribose 1,5-bisphosphate | cytosol | - | - | -
Ribose-1,5-bisphosphokinase | ATP + D-Ribose 1,5-bisphosphate -> ADP + 5-Phospho-alpha-D-ribose 1-diphosphate | cytosol | 2.7.4.23 | phnN [b4094] | -
Ribose 5-phosphate phosphatase | H2O + Alpha-D-Ribose 5-phosphate -> Phosphate + D-Ribose | periplasm | - | aphA [b4055] | -
L-rhamnose isomerase | L-Rhamnose <-> L-Rhamnulose | cytosol | 5.3.1.14 | rhaA [b3903] | -
Rhamnulokinase | ATP + L-Rhamnulose -> ADP + H+ + L-Rhamnulose 1-phosphate | cytosol | 2.7.1.5 | rhaB [b3904] | -
L(+)-tartrate dehydratase | L-tartrate -> H2O + Oxaloacetate | cytosol | 4.2.1.32 | ttdA [b3061] and ttdB [b3062] | -
Taurine dioxygenase | 2-Oxoglutarate + O2 + Taurine -> Aminoacetaldehyde + CO2 + H+ + Sulfite + Succinate | cytosol | 1.14.11.17 | tauD [b0368] | -
Alpha,alpha-trehalase (periplasm) | H2O + Trehalose -> 2 D-Glucose | periplasm | 3.2.1.28 | treA [b1197] | -
UDP-N-acetyl-D-galactosamine pyrophosphohydrolase (periplasm) | H2O + UDP-N-acetyl-D-galactosamine -> N-Acetyl-D-galactosamine 1-phosphate + 2 H+ + UMP | periplasm | 3.6.1.45 | ushA [b0480] | -
N-acetyl-D-galactosamine 1-phosphatase (periplasm) | N-Acetyl-D-galactosamine 1-phosphate + H2O -> N-Acetyl-D-galactosamine + Phosphate | periplasm | 3.1.3.10 | - | -
UDP-N-acetyl-D-glucosamine pyrophosphohydrolase (periplasm) | H2O + UDP-N-acetyl-D-glucosamine -> N-Acetyl-D-glucosamine 1-phosphate + 2 H+ + UMP | periplasm | 3.6.1.45 | ushA [b0480] | -
N-acetyl-D-glucosamine 1-phosphatase (periplasm) | N-Acetyl-D-glucosamine 1-phosphate + H2O -> N-Acetyl-D-glucosamine + Phosphate | periplasm | 3.1.3.10 | - | -
UDPgalactose pyrophosphohydrolase | H2O + UDPgalactose -> Alpha-D-Galactose 1-phosphate + 2 H+ + UMP | periplasm | 3.6.1.45 | ushA [b0480] | -
D-galactose 1-phosphatase | Alpha-D-Galactose 1-phosphate + H2O -> D-Galactose + Phosphate | periplasm | 3.1.3.94 | agp [b1002] | -
UDPglucose pyrophosphohydrolase | H2O + UDPglucose -> D-Glucose 1-phosphate + 2 H+ + UMP | periplasm | 3.6.1.45, 3.6.1.8, 3.6.1.9 | ushA [b0480] | -
UDP-D-glucuronate pyrophosphohydrolase (periplasm) | H2O + UDP-D-glucuronate -> D-Glucuronate 1-phosphate + 2 H+ + UMP | periplasm | - | ushA [b0480] | -
Glucuronate 1-phosphate phosphatase (periplasm) | D-Glucuronate 1-phosphate + H2O -> D-Glucuronate + Phosphate | periplasm | - | - | -
Uridine hydrolase | H2O + Uridine -> D-Ribose + Uracil | cytosol | 3.2.2.3 | rihB [b2162] or rihA [b0651] or rihC [b0030] | -
Xylose isomerase | D-Xylose <-> D-Xylulose | cytosol | 5.3.1.5 | xylA [b3565] | -
Xylulokinase | ATP + D-Xylulose -> ADP + H+ + D-Xylulose 5-phosphate | cytosol | 2.7.1.17 | araB [b0063] or xylB [b3564] | -
Gamma-glutamyl-gamma aminobutyric acid dehydrogenase | Gamma-glutamyl-gamma-butyraldehyde + H2O + Nicotinamide adenine dinucleotide phosphate <-> Gamma-glutamyl-gamma aminobutyric acid + 2 H+ + Nicotinamide adenine dinucleotide phosphate - reduced | cytosol | 1.2.1.- | puuC [b1300] | -
Gamma-glutamyl-gamma-aminobutyric acid hydrolase | Gamma-glutamyl-gamma aminobutyric acid + H2O -> 4-Aminobutanoate + L-Glutamate | cytosol | 3.5.1.94 | puuD [b1298] | -
Gamma glutamyl putrescine synthase | ATP + L-Glutamate + Putrescine -> ADP + Gamma-glutamyl-putrescine + H+ + Phosphate | cytosol | 6.3.1.11 | puuA [b1297] | -
Gamma glutamyl putrescine oxidase | Gamma-glutamyl-putrescine + H2O + O2 -> Gamma-glutamyl-gamma-butyraldehyde + Hydrogen peroxide + Ammonium | cytosol | - | puuB [b1301] | -

Subsystem: Alternate Carbon Metabolism